1009464.3 (emmamglass/bacterialvaginosis_interactions): One carbon pool by folate
Organism: Gardnerella vaginalis HMP9231
14 reactions and 9 genes.
The model file names no subsystems; reactions are grouped by the subsystem or pathway that their identifiers have in BiGG, VMH, KEGG or MetaCyc, so a group may be only a fragment of its pathway.
Gene identifiers with a prefix, such as lpil:LIP_0154, appear to be sequence matches in KEGG and can belong to other species.

- 5-Formyltetrahydrofolate + ATP → ADP + Phosphate + 5-10-Methenyltetrahydrofolate in the cytosol. 5-Formyltetrahydrofolate Cyclo-Ligase (EC 6.3.3.2), encoded by lpil:LIP_0154.
- 10-Formyltetrahydrofolate + H+ ⇌ 5-10-Methenyltetrahydrofolate + H2O in the cytosol. Methenyltetrahydrofolate Cyclohydrolase (EC 3.5.4.9), encoded by gvg:HMPREF0421_20985.
- NADPH + 5-10-Methenyltetrahydrofolate ⇌ 5-10-Methylenetetrahydrofolate + NADP in the cytosol. Methylenetetrahydrofolate Dehydrogenase (Nadp+) (EC 1.5.1.5), encoded by gvg:HMPREF0421_20985.
- NADH + H+ + 5-10-Methylenetetrahydrofolate ⇌ 5-Methyltetrahydrofolate + NAD in the cytosol. 5-Methyltetrahydrofolate:Nad+ Oxidoreductase (EC 1.5.1.20), encoded by gvh:HMPREF9231_0818.
- NADPH + H+ + 5-10-Methylenetetrahydrofolate ⇌ NADP + 5-Methyltetrahydrofolate in the cytosol. 5,10-methylenetetrahydrofolate reductase (FADH)-(NADP) (EC 1.5.1.20), encoded by gvh:HMPREF9231_0818.
- 2 H+ + Tetrahydrofolate + N-Formyl-GAR ⇌ H2O + 5-10-Methenyltetrahydrofolate + GAR in the cytosol. N2-Formyl-N1-(5-phospho-D-ribosyl)glycinamide formyltransferase (EC 2.1.2.2), encoded by gvh:HMPREF9231_0696.
- Folate + 2 NADPH + 2 H+ ⇌ Tetrahydrofolate + 2 NADP in the cytosol. 5,6,7,8-Tetrahydrofolate:Nadp+ Oxidoreductase (EC 1.5.1.3), encoded by gvg:HMPREF0421_20548.
- NADP + Tetrahydrofolate ⇌ NADPH + H+ + Dihydrofolate in the cytosol. 5,6,7,8-tetrahydrofolate:NADP+ oxidoreductase (EC 1.5.1.3), encoded by gvg:HMPREF0421_20548.
- Dihydrofolate + NAD ⇌ NADH + H+ + Folate in the cytosol. Dihydrofolate:NAD+ oxidoreductase (EC 1.5.1.3), encoded by gvg:HMPREF0421_20548.
- 2 NAD + Tetrahydrofolate ⇌ 2 NADH + 2 H+ + Folate in the cytosol. 5,6,7,8-Tetrahydrofolate:NAD+ oxidoreductase (EC 1.5.1.3), encoded by gvg:HMPREF0421_20548.
- NADP + Dihydrofolate ⇌ NADPH + H+ + Folate in the cytosol. Dihydrofolate:NADP+ oxidoreductase (EC 1.5.1.3), encoded by gvg:HMPREF0421_20548.
- NADH + H+ + Dihydrofolate ⇌ NAD + Tetrahydrofolate in the cytosol. 5,6,7,8-Tetrahydrofolate:NAD+ oxidoreductase (EC 1.5.1.3), encoded by gvg:HMPREF0421_20548.
- L-Methionyl-tRNA + 10-Formyltetrahydrofolate ⇌ N-Formylmethionyl-tRNA + H+ + Tetrahydrofolate in the cytosol. 10-Formyltetrahydrofolate:L-methionyl-tRNA N-formyltransferase (EC 2.1.2.9), encoded by thep:DYI95_004580 or tmr:Tmar_0918 or gvh:HMPREF9231_0777.
- ATP + Formate + Tetrahydrofolate ⇌ ADP + Phosphate + 10-Formyltetrahydrofolate in the cytosol. Formate--Tetrahydrofolate Ligase (EC 6.3.4.3), encoded by gvg:HMPREF0421_20275.